blankName (saracardoso/Metabolic_Models): Drug metabolism (part 3 of 4)
Organism: Homo sapiens
572 reactions and 55 genes.

- UDP-glucuronate + 4-OH-midazolam → H+ + UDP + 4-OH-midazolam-glucuronide in the endoplasmic reticulum. glucuronidation of 4-OH-midazolam in enterocytes, encoded by UGT2B4 or UGT2B7 or UGT1A4. PMID 8689807, 3196361, 8185679, 18256203, 17998299. Closed in the default model.
- 4-OH-midazolam-glucuronide [endoplasmic reticulum] → 4-OH-midazolam-glucuronide [cytosol]. 4HMDGLUCitr, no gene assigned. Closed in the default model.
- H+ + NADPH + O2 + Midazolam → H2O + NADP+ + 4-OH-midazolam in the endoplasmic reticulum. oxidation of midazolam to 4-OH-midazolam in hepatocytes (EC 1.14.13.-, 1.14.14.1), encoded by CYP3A5 or CYP3A4. PMID 8689807, 3196361, 8185679, 18256203, 17635335. Closed in the default model.
- 4-OH-midazolam [endoplasmic reticulum] → 4-OH-midazolam [cytosol]. 4OHMDZitr, no gene assigned. Closed in the default model.
- 4-OH-midazolam [cytosol] → 4-OH-midazolam [extracellular]. efflux of 4-OH-midazolam into hepatic vein, no gene assigned. PMID 18256203, 7199324. Closed in the default model.
- H+ + NADPH + O2 + triol metabolite of pravastatin → 2 H2O + NADP+ + 3-keto-5,6,-dihydroxy-pravastatin in the endoplasmic reticulum. oxidation of triol metabolite to 3-keto-5,6,-dihydroxy-pravastatin in hepatocytes (EC 1.14.13.-), encoded by CYP3A4. PMID 9929499, 1680649, 9804052, 11192474. Closed in the default model.
- 3-keto-5,6,-dihydroxy-pravastatin [endoplasmic reticulum] → 3-keto-5,6,-dihydroxy-pravastatin [cytosol]. 56DHPVSitr, no gene assigned. Closed in the default model.
- ATP [cytosol] + H2O [cytosol] + 3-keto-5,6,-dihydroxy-pravastatin [cytosol] → ADP [cytosol] + H+ [cytosol] + Pi [cytosol] + 3-keto-5,6,-dihydroxy-pravastatin [extracellular]. efflux of 3-keto-5,6,-dihydroxy-pravastatin into bile, encoded by ABCC2 or ABCB11 or ABCG2. PMID 16714062, 17177112. Closed in the default model.
- 3-keto-5,6,-dihydroxy-pravastatin [cytosol] → 3-keto-5,6,-dihydroxy-pravastatin [extracellular]. exit of 3-keto-5,6,-dihydroxy-pravastatin into hepatic vein, no gene assigned. PMID 1680649, 11192473, 9804052, 16714062, 18563955. Closed in the default model.
- UDP-glucuronate + 5-hydroxy-fluvastatin → H+ + UDP + 5-hydroxy-fluvastatin-glucuronide in the endoplasmic reticulum. glucuronidation of 5-hydroxy-fluvastatin, no gene assigned. PMID 8104114. Closed in the default model.
- H+ + NADPH + O2 + fluvastatin → H2O + NADP+ + 5-hydroxy-fluvastatin in the endoplasmic reticulum. oxidation of fluvastatin to 5-hydroxy-fluvastatin in hepatocytes (EC 1.14.13.-, 1.14.14.1), encoded by CYP2D6 or CYP2C9 or CYP2C8 or CYP3A4. PMID 10064574, 11368292, 8104114, 9804052. Closed in the default model.
- UDP-glucuronate + 5-hydroxy-fluvastatin → H+ + UDP + 6-hydroxy-fluvastatin-glucuronide in the endoplasmic reticulum. glucuronidation of 6-hydroxy-fluvastatin, no gene assigned. PMID 8104114. Closed in the default model.
- 5-hydroxy-fluvastatin [endoplasmic reticulum] → 5-hydroxy-fluvastatin [cytosol]. 5OHFVSitr, no gene assigned. Closed in the default model.
- ATP [cytosol] + H2O [cytosol] + 5-hydroxy-fluvastatin [cytosol] → ADP [cytosol] + H+ [cytosol] + Pi [cytosol] + 5-hydroxy-fluvastatin [extracellular]. efflux of 5-hydroxy-fluvastatin into bile for excretion into faeces, no gene assigned. Closed in the default model.
- ATP [cytosol] + H2O [cytosol] + 6-alpha-OH-gliclazide [cytosol] → ADP [cytosol] + H+ [cytosol] + Pi [cytosol] + 6-alpha-OH-gliclazide [extracellular]. excretion of 6-alpha-OH-gliclazide into bile, no gene assigned. PMID 1794262. Closed in the default model.
- H+ + NADPH + O2 + Gliclazide → H2O + NADP+ + 6-alpha-OH-gliclazide in the endoplasmic reticulum. oxidation of gliclazide to 6-alpha-OH-gliclazide in hepatocytes, no gene assigned. PMID 18204476, 1794262, 17517049, 8825191, 3984386. Closed in the default model.
- 6-alpha-OH-gliclazide [endoplasmic reticulum] → 6-alpha-OH-gliclazide [cytosol]. 6AHGLZitr, no gene assigned. Closed in the default model.
- 6-alpha-OH-gliclazide [cytosol] → 6-alpha-OH-gliclazide [extracellular]. excretion of 6-alpha-OH-gliclazide into hepatic vein, no gene assigned. PMID 8825191. Closed in the default model.
- ATP [cytosol] + H2O [cytosol] + 6-beta-OH-gliclazide [cytosol] → ADP [cytosol] + H+ [cytosol] + Pi [cytosol] + 6-beta-OH-gliclazide [extracellular]. excretion of 6-beta-OH-gliclazide into bile, no gene assigned. PMID 1794262. Closed in the default model.
- ATP [cytosol] + H2O [cytosol] + 6-beta-OH-gliclazide-glucuronide [cytosol] → ADP [cytosol] + H+ [cytosol] + Pi [cytosol] + 6-beta-OH-gliclazide-glucuronide [extracellular]. excretion of 6-beta-OH-gliclazide-glucuronide into bile, no gene assigned. PMID 1794262. Closed in the default model.
- UDP-glucuronate + 6-beta-OH-gliclazide → H+ + UDP + 6-beta-OH-gliclazide-glucuronide in the endoplasmic reticulum. glucuronidation of 6-beta-OH-gliclazide-glucuronide in hepatocytes, no gene assigned. PMID 3984386. Closed in the default model.
- 6-beta-OH-gliclazide-glucuronide [endoplasmic reticulum] → 6-beta-OH-gliclazide-glucuronide [cytosol]. 6BHGLZGLCitr, no gene assigned. Closed in the default model.
- 6-beta-OH-gliclazide-glucuronide [cytosol] → 6-beta-OH-gliclazide-glucuronide [extracellular]. excretion of 6-beta-OH-gliclazide-glucuronide into hepatic vein, no gene assigned. PMID 8825191. Closed in the default model.
- H+ + NADPH + O2 + Gliclazide → H2O + NADP+ + 6-beta-OH-gliclazide in the endoplasmic reticulum. oxidation of gliclazide to 6-beta-OH-gliclazide in hepatocytes (EC 1.14.13.-, 1.14.14.1), encoded by CYP2D6 or CYP2C9 or CYP2C8 or CYP2C19. PMID 18204476, 1794262, 17517049, 8825191, 3984386. Closed in the default model.
- 6-beta-OH-gliclazide [endoplasmic reticulum] → 6-beta-OH-gliclazide [cytosol]. 6BHGLZitr, no gene assigned. Closed in the default model.
- 6-beta-OH-gliclazide [cytosol] → 6-beta-OH-gliclazide [extracellular]. excretion of 6-beta-OH-gliclazide into hepatic vein, no gene assigned. PMID 8825191. Closed in the default model.
- NADPH + 2 O2 + 6'-exomethylene-simvastatin-lactone form → H2O2 + NADP+ + 6'-beta-carboxy-simvastatin-lactone form in the endoplasmic reticulum. oxidation of 6-exomethylene simvastatin to 6-beta-hydroxy carboxy simvastatin lactone form (EC 1.14.13.-, 1.14.14.1), encoded by CYP2D6 or CYP3A5 or CYP2C8 or CYP3A4. PMID 9321523, 9804052, 1976071, 1971563, 15998357, 9217719, 16388406. Closed in the default model.
- ATP [cytosol] + H2O [cytosol] + 6-epipravastatin [cytosol] → ADP [cytosol] + H+ [cytosol] + Pi [cytosol] + 6-epipravastatin [extracellular]. efflux of 6-epipravastatin into bile, encoded by ABCC2 or ABCB11 or ABCG2. PMID 16714062, 17177112. Closed in the default model.
- HCO3- [cytosol] + 6-epipravastatin [extracellular] → HCO3- [extracellular] + 6-epipravastatin [cytosol]. uptake of 6-epi-pravastatin by hepatocytes, encoded by SLCO1B1 or SLCO2B1. PMID 17177112. Closed in the default model.
- 6-epipravastatin [cytosol] → 6-epipravastatin [extracellular]. 6-epi-pravastatin exit into portal blood, no gene assigned. PMID 11192473. Closed in the default model.
- pravastatin → 6-epipravastatin in the cytosol. isomerization of pravastatin to 6-epi-pravastatin in hepatocytes, no gene assigned. PMID 9929499, 1680649, 11192473, 9804052. Closed in the default model.
- H+ + H2O + NADPH + O2 + 6'-exomethylene-simvastatin-lactone form → H2O2 + NADP+ + 6'-beta-hydroxy-methyl-simvastatin-lactone form in the endoplasmic reticulum. oxidation of 6-exomethylene simvastatin to 6-beta-hydroxy methyl simvastatin (EC 1.14.13.-, 1.14.14.1), encoded by CYP2D6 or CYP3A5 or CYP2C8 or CYP3A4. PMID 9321523, 9804052, 1976071, 1971563, 15998357, 9217719, 16388406. Closed in the default model.
- H2O + 6'-beta-hydroxy simvastatin lactone → H+ + 6'-beta-hydroxy simvastatin acid in the cytosol. conversion of 6-beta-hydroxy simvastatin lactone to acid form (EC 3.1.1.2), encoded by PON3. PMID 1976071, 9321523. Closed in the default model.
- ATP [cytosol] + H2O [cytosol] + 6'-beta-hydroxy simvastatin acid [cytosol] → ADP [cytosol] + H+ [cytosol] + Pi [cytosol] + 6'-beta-hydroxy simvastatin acid [extracellular]. efflux of 6-beta-hydroxy simvastatin acid into bile, no gene assigned. Closed in the default model.
- H+ + NADPH + O2 + simvastatin lactone form → H2O + NADP+ + 6'-beta-hydroxy simvastatin lactone in the endoplasmic reticulum. oxidation of simvastatin to 6-beta-hydroxy simvastatin (EC 1.14.13.-, 1.14.14.1), encoded by CYP2D6 or CYP3A5 or CYP2C8 or CYP3A4. PMID 9321523, 9804052, 1976071, 1971563, 15998357, 9217719, 16388406. Closed in the default model.
- 6'-beta-hydroxy simvastatin lactone [endoplasmic reticulum] → 6'-beta-hydroxy simvastatin lactone [cytosol]. 6HSMVitr, no gene assigned. Closed in the default model.
- H+ + NADPH + O2 + simvastatin lactone form → 2 H2O + NADP+ + 6'-exomethylene-simvastatin-lactone form in the endoplasmic reticulum. oxidation of simvastatin to 6-exomethylene lactone form (EC 1.14.13.-, 1.14.14.1), encoded by CYP2D6 or CYP3A5 or CYP2C8 or CYP3A4. PMID 9321523, 9804052, 1976071, 1971563, 15998357, 9217719, 16388406. Closed in the default model.
- H+ + NADPH + O2 + fluvastatin → H2O + NADP+ + 6-hydroxy-fluvastatin in the endoplasmic reticulum. oxidation of fluvastatin to 6-hydroxy-fluvastatin in hepatocytes (EC 1.14.13.-), encoded by CYP2C9. PMID 10064574, 11368292, 8104114, 9804052. Closed in the default model.
- ATP [cytosol] + H2O [cytosol] + 7-alpha-OH-gliclazide [cytosol] → ADP [cytosol] + H+ [cytosol] + Pi [cytosol] + 7-alpha-OH-gliclazide [extracellular]. excretion of 7-alpha-OH-gliclazide into bile, no gene assigned. PMID 1794262. Closed in the default model.
- H+ + NADPH + O2 + Gliclazide → H2O + NADP+ + 7-alpha-OH-gliclazide in the endoplasmic reticulum. oxidation of gliclazide to 7-alpha-OH-gliclazide in hepatocytes, no gene assigned. PMID 18204476, 1794262, 17517049, 8825191, 3984386. Closed in the default model.
- 7-alpha-OH-gliclazide [endoplasmic reticulum] → 7-alpha-OH-gliclazide [cytosol]. 7AHGLZitr, no gene assigned. Closed in the default model.
- 7-alpha-OH-gliclazide [cytosol] → 7-alpha-OH-gliclazide [extracellular]. excretion of 7-alpha-OH-gliclazide into hepatic vein, no gene assigned. PMID 8825191. Closed in the default model.
- ATP [cytosol] + H2O [cytosol] + 7-beta-OH-gliclazide [cytosol] → ADP [cytosol] + H+ [cytosol] + Pi [cytosol] + 7-beta-OH-gliclazide [extracellular]. excretion of 7-beta-OH-gliclazide into bile, no gene assigned. PMID 1794262. Closed in the default model.
- ATP [cytosol] + H2O [cytosol] + 7-beta-OH-gliclazide-glucuronide [cytosol] → ADP [cytosol] + H+ [cytosol] + Pi [cytosol] + 7-beta-OH-gliclazide-glucuronide [extracellular]. excretion of 7-beta-OH-gliclazide-glucuronide into bile, no gene assigned. PMID 1794262. Closed in the default model.
- UDP-glucuronate + 7-beta-OH-gliclazide → H+ + UDP + 7-beta-OH-gliclazide-glucuronide in the endoplasmic reticulum. glucuronidation of 7-beta-OH-gliclazide-glucuronide in hepatocytes, no gene assigned. PMID 3984386. Closed in the default model.
- 7-beta-OH-gliclazide-glucuronide [endoplasmic reticulum] → 7-beta-OH-gliclazide-glucuronide [cytosol]. 7BHGLZGLCitr, no gene assigned. Closed in the default model.
- 7-beta-OH-gliclazide-glucuronide [cytosol] → 7-beta-OH-gliclazide-glucuronide [extracellular]. excretion of 7-beta-OH-gliclazide-glucuronide into hepatic vein, no gene assigned. PMID 8825191. Closed in the default model.
- H+ + NADPH + O2 + Gliclazide → H2O + NADP+ + 7-beta-OH-gliclazide in the endoplasmic reticulum. oxidation of gliclazide to 7-beta-OH-gliclazide in hepatocytes (EC 1.14.13.-, 1.14.14.1), encoded by CYP2C9 or CYP2C8 or CYP2C19. PMID 18204476, 1794262, 17517049, 8825191, 3984386. Closed in the default model.
- 7-beta-OH-gliclazide [endoplasmic reticulum] → 7-beta-OH-gliclazide [cytosol]. 7BHGLZitr, no gene assigned. Closed in the default model.
- 7-beta-OH-gliclazide [cytosol] → 7-beta-OH-gliclazide [extracellular]. excretion of 7-beta-OH-gliclazide into hepatic vein, no gene assigned. PMID 8825191. Closed in the default model.
- ATP [cytosol] + H2O [cytosol] + acetaminophen/paracetamol [cytosol] → ADP [cytosol] + H+ [cytosol] + Pi [cytosol] + acetaminophen/paracetamol [extracellular]. efflux of acetaminophen by P-gp from the enterocytes into lumen (EC 3.6.3.44), encoded by ABCB1. PMID 16930294, 20955690.
- acetaminophen/paracetamol [extracellular] ⇌ acetaminophen/paracetamol [cytosol]. uptake of acetaminophen by enterocytes, no gene assigned. PMID 8165189, 34689.
- acetaminophen/paracetamol [cytosol] → acetaminophen/paracetamol [endoplasmic reticulum]. ACMPitr, no gene assigned. Closed in the default model.
- UDP-glucuronate + acetaminophen/paracetamol → H+ + UDP + Acetaminophen glucuronide in the endoplasmic reticulum. glucuronidation of acetaminophen in hepatocytes (EC 2.4.1.17), encoded by UGT1A6 or UGT1A9 or UGT1A1. PMID 11714888, 11215692. Closed in the default model.
- Acetaminophen glucuronide [endoplasmic reticulum] → Acetaminophen glucuronide [cytosol]. ACMPGLUitr, no gene assigned. Closed in the default model.
- ATP [cytosol] + H2O [cytosol] + Acetaminophen glucuronide [cytosol] → ADP [cytosol] + H+ [cytosol] + Pi [cytosol] + Acetaminophen glucuronide [extracellular]. efflux of acetaminophen-glucuronide-conjugate from enterocytes into portal blood, encoded by ABCC3. Closed in the default model.
- ATP [cytosol] + H2O [cytosol] + Acetaminophen glucuronide [extracellular] → ADP [cytosol] + H+ [cytosol] + Pi [cytosol] + Acetaminophen glucuronide [cytosol]. uptake of acetaminophen-glucuronide-conjugate by the hepatocytes, encoded by ABCC3. Closed in the default model.
- H+ + NADPH + O2 + acetaminophen/paracetamol → 2 H2O + NADP+ + NAPQI in the endoplasmic reticulum. NAPQIhr, no gene assigned. Closed in the default model.
- 5 H+ + 6 NADPH + O2 + SAM + NAPQI + PAPS → 5 H2O + 6 NADP+ + SAH + thiomethyl-conjugate-acetaminophen + PAP in the endoplasmic reticulum. TMACMPhr, no gene assigned. Closed in the default model.
- PAP [endoplasmic reticulum] → PAP [cytosol]. PAPitr, no gene assigned. Closed in the default model.
- UDP-glucuronate + thiomethyl-conjugate-acetaminophen → H+ + UDP + glucuronide-thiomethyl-acetaminophen conjugate in the endoplasmic reticulum. glucuronidation of thiomethyl-acetaminophen conjugate in hepatocytes, no gene assigned. PMID 1026559. Closed in the default model.
- H+ + NADPH + O2 + thiomethyl-conjugate-acetaminophen → H2O + NADP+ + thiomethyl-sulphoxide-conjugate-acetaminophen in the endoplasmic reticulum. formation of thiomethyl-sulphoxide-conjugate of acetaminophen in hepatocytes, no gene assigned. PMID 11215692. Closed in the default model.
- UDP-glucuronate + thiomethyl-sulphoxide-conjugate-acetaminophen → H+ + UDP + thiomethyl-sulphoxide-acetaminophen-glucuronide in the endoplasmic reticulum. glucuronidation of thiomethyl-sulphoxide-conjugate of acetaminophen in hepatocytes, no gene assigned. PMID 1026559. Closed in the default model.
- thiomethyl-sulphoxide-conjugate-acetaminophen [endoplasmic reticulum] → thiomethyl-sulphoxide-conjugate-acetaminophen [cytosol]. THSACMPitr, no gene assigned. Closed in the default model.
- thiomethyl-conjugate-acetaminophen [endoplasmic reticulum] → thiomethyl-conjugate-acetaminophen [cytosol]. TMACMPitr, no gene assigned. Closed in the default model.
- ATP [cytosol] + H2O [cytosol] + acetaminophen/paracetamol [extracellular] → ADP [cytosol] + H+ [cytosol] + Pi [cytosol] + acetaminophen/paracetamol [cytosol]. uptake of acetaminophen by the hepatocytes, encoded by ABCC3. Closed in the default model.
- acetaminophen-glutathione-conjugate [extracellular] → acetaminophen-glutathione-conjugate [cytosol]. uptake of acetaminophen-glutathione-conjugate into the enterocytes, no gene assigned. PMID 533560. Closed in the default model.
- ATP [cytosol] + H2O [cytosol] + acetaminophen-glutathione-conjugate [cytosol] → ADP [cytosol] + H+ [cytosol] + Pi [cytosol] + acetaminophen-glutathione-conjugate [extracellular]. efflux of acetaminophen-glutathione-conjugate from enterocytes into portal blood, encoded by ABCC3. Closed in the default model.
- ATP [cytosol] + H2O [cytosol] + acetaminophen-glutathione-conjugate [extracellular] → ADP [cytosol] + H+ [cytosol] + Pi [cytosol] + acetaminophen-glutathione-conjugate [cytosol]. uptake of acetaminophen-glutathione-conjugate by the hepatocytes, encoded by ABCC3. Closed in the default model.
- acetaminophen-glutathione-conjugate [cytosol] → acetaminophen-glutathione-conjugate [endoplasmic reticulum]. ACMPGLUTitr, no gene assigned. Closed in the default model.
- acetaminophen-glutathione-conjugate → glutamate + cysteine-conjugate-acetaminophen + glycine in the endoplasmic reticulum. ACMPGLUTTRsc, no gene assigned. Closed in the default model.
- glycine [endoplasmic reticulum] → glycine [cytosol]. GLYitr, no gene assigned. Closed in the default model.
- cysteine-conjugate-acetaminophen [endoplasmic reticulum] → cysteine-conjugate-acetaminophen [cytosol]. CYSACMPitr, no gene assigned. Closed in the default model.
- acetyl-CoA + cysteine-conjugate-acetaminophen → CoA + H+ + acetaminophen-mercapturate-conjugate/N-acetyl-cysteine-acetaminophen in the cytosol. acetylation of cysteine-conjugate-acetaminophen in hepatocytes, no gene assigned. PMID 11215692. Closed in the default model.
- ATP [cytosol] + H2O [cytosol] + acetaminophen-mercapturate-conjugate/N-acetyl-cysteine-acetaminophen [cytosol] → ADP [cytosol] + H+ [cytosol] + Pi [cytosol] + acetaminophen-mercapturate-conjugate/N-acetyl-cysteine-acetaminophen [extracellular]. efflux of acetaminophen-mercapturate-conjugate from enterocytes into portal blood, encoded by ABCC3. Closed in the default model.
- ATP [cytosol] + H2O [cytosol] + acetaminophen-mercapturate-conjugate/N-acetyl-cysteine-acetaminophen [extracellular] → ADP [cytosol] + H+ [cytosol] + Pi [cytosol] + acetaminophen-mercapturate-conjugate/N-acetyl-cysteine-acetaminophen [cytosol]. uptake of acetaminophen-mercapturate-conjugate by the hepatocytes, encoded by ABCC3. Closed in the default model.
- ATP [cytosol] + H2O [cytosol] + cysteine-conjugate-acetaminophen [cytosol] → ADP [cytosol] + H+ [cytosol] + Pi [cytosol] + cysteine-conjugate-acetaminophen [extracellular]. efflux of cysteine-conjugate-acetaminophen into hepatic vein, no gene assigned. PMID 1026559, 11215692. Closed in the default model.
- H+ + NADPH + O2 + AM1 (cyclosporine) → H2O + NADP+ + AM19 (cyclosporine) in the endoplasmic reticulum. alternative pathway for formation of AM19 from AM1 in hepatocytes (EC 1.14.13.-, 1.14.14.1), encoded by CYP3A5 or CYP3A4. PMID 8595701. Closed in the default model.
- AM19 (cyclosporine) [endoplasmic reticulum] → AM19 (cyclosporine) [cytosol]. AM19CSitr, no gene assigned. Closed in the default model.
- ATP [cytosol] + H2O [cytosol] + AM19 (cyclosporine) [cytosol] → ADP [cytosol] + H+ [cytosol] + Pi [cytosol] + AM19 (cyclosporine) [extracellular]. efflux of AM19-cyclosporine into bile, no gene assigned. PMID 8361996, 8595701, 3276417, 1788988. Closed in the default model.
- AM19 (cyclosporine) [cytosol] → AM19 (cyclosporine) [extracellular]. efflux of AM19-cyclosporine into hepatic vein, no gene assigned. PMID 8361996, 8595701, 3276417, 1788988. Closed in the default model.
- H+ + NADPH + O2 + AM9 (cyclosporine) → H2O + NADP+ + AM19 (cyclosporine) in the endoplasmic reticulum. oxidation of AM9 to AM19 (cyclosporine) in hepatocytes, no gene assigned. PMID 8361996, 2568911, 10503812. Closed in the default model.
- H+ + SAH + AM1A (cyclosporine) → SAM + AM1A4N (cyclosporine) in the cytosol. demethylation of AM1A to AM1A4N in hepatocytes, no gene assigned. PMID 8361996, 2568911, 10503812. Closed in the default model.
- ATP [cytosol] + H2O [cytosol] + AM1A4N (cyclosporine) [cytosol] → ADP [cytosol] + H+ [cytosol] + Pi [cytosol] + AM1A4N (cyclosporine) [extracellular]. efflux of AM1A4N-cyclosporine into bile, no gene assigned. PMID 1788988, 8361996, 8595701, 3276417. Closed in the default model.
- O2 + AM1c (cyclosporine) → H+ + H2O + AM1Ac (cyclosporine) in the endoplasmic reticulum. oxidation of AM1c to AM1Ac in hepatocytes (alternative mechanism), no gene assigned. PMID 8595701, 8361996. Closed in the default model.
- NADPH + O2 + AM1AL (cyclosporine) → H2O + NADP+ + AM1A (cyclosporine) in the endoplasmic reticulum. formation of AM1A-cyclosporine in hepatocytes, no gene assigned. PMID 8361996, 2568911, 10503812. Closed in the default model.
- AM1A (cyclosporine) [endoplasmic reticulum] → AM1A (cyclosporine) [cytosol]. AM1ACSitr, no gene assigned. Closed in the default model.
- ATP [cytosol] + H2O [cytosol] + AM1A (cyclosporine) [cytosol] → ADP [cytosol] + H+ [cytosol] + Pi [cytosol] + AM1A (cyclosporine) [extracellular]. efflux of AM1A-cyclosporine into bile, no gene assigned. PMID 8361996, 8595701, 3276417, 1788988. Closed in the default model.
- AM1A (cyclosporine) [cytosol] → AM1A (cyclosporine) [extracellular]. efflux of AM1A (cyclosporine) into portal blood, no gene assigned. PMID 8849485, 1389941, 8361996, 8595701. Closed in the default model.
- NADP+ + AM1 (cyclosporine) → H+ + NADPH + AM1AL (cyclosporine) in the cytosol. formation of AM1AL-cyclosporine in hepatocytes, no gene assigned. PMID 8361996, 2568911, 10503812. Closed in the default model.
- ATP [cytosol] + H2O [cytosol] + AM1AL (cyclosporine) [cytosol] → ADP [cytosol] + H+ [cytosol] + Pi [cytosol] + AM1AL (cyclosporine) [extracellular]. efflux of AM1AL-cyclosporine into bile, no gene assigned. PMID 1788988, 8361996, 8595701, 3276417. Closed in the default model.
- AM1AL (cyclosporine) [cytosol] → AM1AL (cyclosporine) [extracellular]. efflux of AM1AL (cyclosporine) into portal blood, no gene assigned. PMID 8849485, 1389941, 8361996, 8595701. Closed in the default model.
- AM1AL (cyclosporine) [cytosol] → AM1AL (cyclosporine) [endoplasmic reticulum]. AM1ALCSitr, no gene assigned. Closed in the default model.
- H+ + SAH + AM1c9 (cyclosporine) → SAM + AM1c4N9 (cyclosporine) in the cytosol. demethylation of AM1c9 to AM1c4N9 in hepatocytes (alternative mechanism), no gene assigned. PMID 8595701, 8361996. Closed in the default model.
- ATP [cytosol] + H2O [cytosol] + AM1c4N9 (cyclosporine) [cytosol] → ADP [cytosol] + H+ [cytosol] + Pi [cytosol] + AM1c4N9 (cyclosporine) [extracellular]. efflux of AM1c4N9-cyclosporine into bile, no gene assigned. PMID 1788988, 8361996, 8595701, 3276417. Closed in the default model.
- H+ + NADPH + O2 + AM1c (cyclosporine) → H2O + NADP+ + AM1c9 (cyclosporine) in the endoplasmic reticulum. oxidation of AM1c to AM1c9 in hepatocytes (alternative mechanism), no gene assigned. PMID 8595701, 8361996. Closed in the default model.
- AM1c9 (cyclosporine) [endoplasmic reticulum] → AM1c9 (cyclosporine) [cytosol]. AM1C9CSitr, no gene assigned. Closed in the default model.
- ATP [cytosol] + H2O [cytosol] + AM1c9 (cyclosporine) [cytosol] → ADP [cytosol] + H+ [cytosol] + Pi [cytosol] + AM1c9 (cyclosporine) [extracellular]. efflux of AM1c9-cyclosporine into bile, no gene assigned. PMID 8361996, 8595701, 3276417, 1788988. Closed in the default model.
- AM1c9 (cyclosporine) [cytosol] → AM1c9 (cyclosporine) [extracellular]. efflux of AM1c9-cyclosporine into hepatic vein, no gene assigned. PMID 8361996, 8595701, 3276417, 1788988. Closed in the default model.
- H+ + NADPH + O2 + cyclosporine → H2O + NADP+ + AM1c (cyclosporine) in the endoplasmic reticulum. oxidation of cyclosporine to AM1c in hepatocytes, no gene assigned. PMID 8361996, 2568911, 10503812. Closed in the default model.
- UDP-glucuronate + AM1c (cyclosporine) → H+ + UDP + AM1c-glucuronide (cyclosporine) in the endoplasmic reticulum. glucuronidation of AM1c in hepatocytes, no gene assigned. PMID 8361996. Closed in the default model.
- AM1c (cyclosporine) [endoplasmic reticulum] → AM1c (cyclosporine) [cytosol]. AM1CCSitr, no gene assigned. Closed in the default model.
- ATP [cytosol] + H2O [cytosol] + AM1c (cyclosporine) [cytosol] → ADP [cytosol] + H+ [cytosol] + Pi [cytosol] + AM1c (cyclosporine) [extracellular]. efflux of AM1c-cyclosporine into bile, no gene assigned. PMID 8361996, 8595701, 3276417, 1788988. Closed in the default model.
- AM1c (cyclosporine) [cytosol] → AM1c (cyclosporine) [extracellular]. efflux of AM1c-cyclosporine into hepatic vein, no gene assigned. PMID 8361996, 8595701, 3276417, 1788988. Closed in the default model.
- H+ + NADPH + O2 + cyclosporine → H2O + NADP+ + AM1 (cyclosporine) in the endoplasmic reticulum. oxidation of cyclosporine to AM1 in hepatocytes (EC 1.14.13.-, 1.14.14.1), encoded by CYP3A5 or CYP3A4. PMID 8361996, 2568911, 10503812. Closed in the default model.
- AM1 (cyclosporine) [endoplasmic reticulum] → AM1 (cyclosporine) [cytosol]. AM1CSAitr, no gene assigned. Closed in the default model.
- AM1 (cyclosporine) [cytosol] → AM1 (cyclosporine) [extracellular]. efflux of AM1 (cyclosporine) into portal blood, no gene assigned. PMID 8849485, 1389941, 8361996, 8595701. Closed in the default model.
- ATP [cytosol] + H2O [cytosol] + AM1 (cyclosporine) [cytosol] → ADP [cytosol] + H+ [cytosol] + Pi [cytosol] + AM1 (cyclosporine) [extracellular]. efflux of AM1-cyclosporine into bile, no gene assigned. PMID 8361996, 8595701, 3276417, 1788988. Closed in the default model.
- H+ + SAH + AM9 (cyclosporine) → SAM + AM4N9 (cyclosporine) in the cytosol. demethylation of AM9 to AM4N9 in hepatocytes, no gene assigned. PMID 8361996, 2568911, 10503812. Closed in the default model.
- AM4N9 (cyclosporine) [cytosol] → AM4N9 (cyclosporine) [extracellular]. efflux of AM4N9-cyclosporine into hepatic vein, no gene assigned. PMID 8361996, 8595701, 3276417, 1788988. Closed in the default model.
- ATP [cytosol] + H2O [cytosol] + AM4N9 (cyclosporine) [cytosol] → ADP [cytosol] + H+ [cytosol] + Pi [cytosol] + AM4N9 (cyclosporine) [extracellular]. efflux of AM4N9-cyclosporine into bile, no gene assigned. PMID 8361996, 8595701, 3276417, 1788988. Closed in the default model.
- H+ + NADPH + O2 + AM4N (cyclosporine) → H2O + NADP+ + AM4N9 (cyclosporine) in the endoplasmic reticulum. oxidation of AM4N to AM4N9 in hepatocytes, no gene assigned. PMID 8361996, 2568911, 10503812. Closed in the default model.
- AM4N9 (cyclosporine) [endoplasmic reticulum] → AM4N9 (cyclosporine) [cytosol]. AM4N9CSitr, no gene assigned. Closed in the default model.
- H+ + SAH + cyclosporine → SAM + AM4N (cyclosporine) in the cytosol. demethylation of cyclosporine to AM4N in hepatocytes, no gene assigned. PMID 8361996, 2568911, 10503812. Closed in the default model.
- ATP [cytosol] + H2O [cytosol] + AM4N (cyclosporine) [cytosol] → ADP [cytosol] + H+ [cytosol] + Pi [cytosol] + AM4N (cyclosporine) [extracellular]. efflux of AM4N-cyclosporine into bile, no gene assigned. PMID 8361996, 8595701, 3276417, 1788988. Closed in the default model.
- AM4N (cyclosporine) [cytosol] → AM4N (cyclosporine) [extracellular]. efflux of AM4N (cyclosporine) into portal blood, no gene assigned. PMID 8849485, 1389941, 8361996, 8595701. Closed in the default model.
- AM4N (cyclosporine) [cytosol] → AM4N (cyclosporine) [endoplasmic reticulum]. AM4NCSitr, no gene assigned. Closed in the default model.
- H+ + NADPH + O2 + cyclosporine → H2O + NADP+ + AM9 (cyclosporine) in the endoplasmic reticulum. oxidation of cyclosporine to AM9 in hepatocytes (EC 1.14.13.-, 1.14.14.1), encoded by CYP3A5 or CYP3A4. PMID 8361996, 2568911, 10503812. Closed in the default model.
- AM9 (cyclosporine) [endoplasmic reticulum] → AM9 (cyclosporine) [cytosol]. AM9CSAitr, no gene assigned. Closed in the default model.
- ATP [cytosol] + H2O [cytosol] + AM9 (cyclosporine) [cytosol] → ADP [cytosol] + H+ [cytosol] + Pi [cytosol] + AM9 (cyclosporine) [extracellular]. efflux of AM9-cyclosporine into bile, no gene assigned. PMID 8361996, 8595701, 3276417, 1788988. Closed in the default model.
- AM9 (cyclosporine) [cytosol] → AM9 (cyclosporine) [extracellular]. efflux of AM9 (cyclosporine) into portal blood, no gene assigned. PMID 8849485, 1389941, 8361996, 8595701. Closed in the default model.
- H+ [extracellular] + atorvastatin-acid [extracellular] ⇌ H+ [cytosol] + atorvastatin-acid [cytosol]. uptake of atorvastatin by enterocytes by MCT1, encoded by SLC16A1. PMID 10751037, 14695265, 9639576.
- ATP [cytosol] + H2O [cytosol] + atorvastatin-acid [cytosol] → ADP [cytosol] + H+ [cytosol] + Pi [cytosol] + atorvastatin-acid [extracellular]. efflux of atorvastatin acid by P-gp from the enterocytes into lumen (EC 3.6.3.44), encoded by ABCB1. PMID 10751037, 15616150.
- HCO3- [cytosol] + atorvastatin-acid [extracellular] → HCO3- [extracellular] + atorvastatin-acid [cytosol]. uptake of atorvastatin by enterocytes, encoded by SLCO2B1. Closed in the default model.
- ATP + atorvastatin-acid → AMP + PPi + atorvastatin-lactone in the cytosol. lactonization of atorvastatin in hepatocytes, no gene assigned. PMID 11038166, 14531725, 11950779. Closed in the default model.
- H2O + atorvastatin-lactone → H+ + atorvastatin-acid in the cytosol. conversion of lactone to acid form of atorvastatin in hepatocytes (EC 3.1.1.2), encoded by PON3. PMID 11038166, 14531725, 11950779. Closed in the default model.
- atorvastatin-acid [cytosol] → atorvastatin-acid [endoplasmic reticulum]. ATVACIDitr, no gene assigned. Closed in the default model.
- UDP-glucuronate + atorvastatin-acid → UDP + atorvastatin-acyl-glucuronide / G2 in the endoplasmic reticulum. glucuronidation of atorvastatin to atorvastatin acyl glucuronide (G2) in hepatocytes (EC 2.4.1.17), encoded by UGT2B7 or UGT1A1 or UGT1A8 or UGT1A3 or UGT1A4. PMID 17470524. Closed in the default model.
- atorvastatin-acyl-glucuronide / G2 → glucuronate + atorvastatin-lactone in the endoplasmic reticulum. spontaneous conversion of glucuronide (G2) to lactone form of atorvastatin, no gene assigned. PMID 17470524. Closed in the default model.
- UDP-glucuronate + atorvastatin-lactone → H+ + UDP + atorvastatin-lactone-ether-glucuronide / G3 in the endoplasmic reticulum. glucuronidation of atorvastatin lactone to atorvastain lactone ether glucuronide (G3) in hepatocytes (EC 2.4.1.17), encoded by UGT2B7 or UGT1A1 or UGT1A8 or UGT1A3 or UGT1A4. PMID 17470524. Closed in the default model.
- H2O + atorvastatin-lactone-ether-glucuronide / G3 → glucuronate + atorvastatin-lactone in the endoplasmic reticulum. spontaneous conversion of atorvastain lactone ether glucuronide (G3) to atorvastatin-lactone in hepatocytes, no gene assigned. PMID 17470524. Closed in the default model.
- 2 UDP-glucuronate + atorvastatin-acid → 2 H+ + 2 UDP + atorvastatin-ether-glucuronide -G1 in the endoplasmic reticulum. glucuronidation of atorvastatin to atorvastatin ether glucuronide (G1) in hepatocytes (EC 2.4.1.17), encoded by UGT1A9 or UGT1A3 or UGT1A4. PMID 17470524. Closed in the default model.
- 2 H2O + atorvastatin-ether-glucuronide -G1 → 2 glucuronate + atorvastatin-acid in the endoplasmic reticulum. spontaneous conversion of atorvastatin ether glucuronide (G1) to atorvastatin-acid, no gene assigned. PMID 17470524. Closed in the default model.
- atorvastatin-lactone [extracellular] ⇌ atorvastatin-lactone [cytosol]. passive diffusion of atorvastatin lactone into hepatocytes, no gene assigned. PMID 21710988, 14531725.
- ATP [cytosol] + H2O [cytosol] + atorvastatin-lactone [cytosol] → ADP [cytosol] + H+ [cytosol] + Pi [cytosol] + atorvastatin-lactone [extracellular]. efflux of atorvastatin lactone by P-gp from the enterocytes into lumen (EC 3.6.3.44), encoded by ABCB1. PMID 15616150.
- HCO3- [cytosol] + atorvastatin-lactone [extracellular] → HCO3- [extracellular] + atorvastatin-lactone [cytosol]. uptake of atorvastatin-lactone into hepatocytes, encoded by SLCO1B1 or SLCO2B1. Closed in the default model.
- atorvastatin-lactone [cytosol] → atorvastatin-lactone [endoplasmic reticulum]. ATVLACitr, no gene assigned. Closed in the default model.
- atorvastatin-acid [extracellular] → atorvastatin-acid [cytosol]. passive diffusion of atorvastatin into enterocytes, no gene assigned. PMID 21710988, 14531725. Closed in the default model.
- ATP [cytosol] + H2O [cytosol] + carboxy-gliclazide [cytosol] → ADP [cytosol] + H+ [cytosol] + Pi [cytosol] + carboxy-gliclazide [extracellular]. excretion of carboxy-gliclazide into bile, no gene assigned. PMID 1794262. Closed in the default model.
- O2 + Methyl-hydroxy-gliclazide → H+ + H2O + carboxy-gliclazide in the endoplasmic reticulum. oxidation of methyl-hydroxy-gliclazide to carboxy-gliclazide in hepatocytes, no gene assigned. PMID 18204476, 1794262, 17517049, 8825191, 3984386. Closed in the default model.
- carboxy-gliclazide [endoplasmic reticulum] → carboxy-gliclazide [cytosol]. CRGLZitr, no gene assigned. Closed in the default model.
- carboxy-gliclazide [cytosol] → carboxy-gliclazide [extracellular]. excretion of carboxy-gliclazide into hepatic vein, no gene assigned. PMID 8825191. Closed in the default model.